One subsystem of ecModel_batch (SysBioChalmers/EnzymeConstrained_humanModels), a genome-scale metabolic model of Homo sapiens: 470 reactions and 4 genes (part 2 of 2).

reaction | equation | compartment | EC | gene rule | PMID
(reversible) (No1) | 0.0095785 prot_O60488 [extracellular] + pmet_HMR_0323_REV [cytosol] → (11Z)-docosenoyl-CoA [cytosol] + AMP [cytosol] + PPi [cytosol] | several | - | ACSL4 | -
(reversible) (No2) | 0.0095785 prot_O95573 [extracellular] + pmet_HMR_0323_REV [cytosol] → (11Z)-docosenoyl-CoA [cytosol] + AMP [cytosol] + PPi [cytosol] | several | - | ACSL3 | -
(reversible) (No3) | 0.0095785 prot_P33121 [extracellular] + pmet_HMR_0323_REV [cytosol] → (11Z)-docosenoyl-CoA [cytosol] + AMP [cytosol] + PPi [cytosol] | several | - | ACSL1 | -
(No2) | 0.00023148 prot_O95573 [extracellular] + pmet_HMR_0323 [cytosol] → ATP [cytosol] + cis-cetoleic acid [cytosol] + CoA [cytosol] | several | - | ACSL3 | -
(No3) | 0.00023148 prot_P33121 [extracellular] + pmet_HMR_0323 [cytosol] → ATP [cytosol] + cis-cetoleic acid [cytosol] + CoA [cytosol] | several | - | ACSL1 | -
(arm) | AMP + PPi + tricosanoyl-CoA → pmet_HMR_0327 | cytosol | - | ACSL4 or ACSL3 or ACSL1 | -
(No1) | 0.00023148 prot_O60488 [extracellular] + pmet_HMR_0327 [cytosol] → ATP [cytosol] + CoA [cytosol] + tricosanoic acid [cytosol] | several | - | ACSL4 | -
(reversible) (arm) | ATP + CoA + tricosanoic acid → pmet_HMR_0327_REV | cytosol | - | ACSL4 or ACSL3 or ACSL1 | -
(reversible) (No1) | 0.0095785 prot_O60488 [extracellular] + pmet_HMR_0327_REV [cytosol] → AMP [cytosol] + PPi [cytosol] + tricosanoyl-CoA [cytosol] | several | - | ACSL4 | -
(reversible) (No2) | 0.0095785 prot_O95573 [extracellular] + pmet_HMR_0327_REV [cytosol] → AMP [cytosol] + PPi [cytosol] + tricosanoyl-CoA [cytosol] | several | - | ACSL3 | -
(reversible) (No3) | 0.0095785 prot_P33121 [extracellular] + pmet_HMR_0327_REV [cytosol] → AMP [cytosol] + PPi [cytosol] + tricosanoyl-CoA [cytosol] | several | - | ACSL1 | -
(No2) | 0.00023148 prot_O95573 [extracellular] + pmet_HMR_0327 [cytosol] → ATP [cytosol] + CoA [cytosol] + tricosanoic acid [cytosol] | several | - | ACSL3 | -
(No3) | 0.00023148 prot_P33121 [extracellular] + pmet_HMR_0327 [cytosol] → ATP [cytosol] + CoA [cytosol] + tricosanoic acid [cytosol] | several | - | ACSL1 | -
(arm) | AMP + PPi + tetracosanoyl-CoA → pmet_HMR_0331 | cytosol | - | ACSL4 or ACSL3 or ACSL1 | -
(No1) | 0.00023148 prot_O60488 [extracellular] + pmet_HMR_0331 [cytosol] → ATP [cytosol] + CoA [cytosol] + lignocerate [cytosol] | several | - | ACSL4 | -
(reversible) (arm) | ATP + CoA + lignocerate → pmet_HMR_0331_REV | cytosol | - | ACSL4 or ACSL3 or ACSL1 | -
(reversible) (No1) | 0.0095785 prot_O60488 [extracellular] + pmet_HMR_0331_REV [cytosol] → AMP [cytosol] + PPi [cytosol] + tetracosanoyl-CoA [cytosol] | several | - | ACSL4 | -
(reversible) (No2) | 0.0095785 prot_O95573 [extracellular] + pmet_HMR_0331_REV [cytosol] → AMP [cytosol] + PPi [cytosol] + tetracosanoyl-CoA [cytosol] | several | - | ACSL3 | -
(reversible) (No3) | 0.0095785 prot_P33121 [extracellular] + pmet_HMR_0331_REV [cytosol] → AMP [cytosol] + PPi [cytosol] + tetracosanoyl-CoA [cytosol] | several | - | ACSL1 | -
(No2) | 0.00023148 prot_O95573 [extracellular] + pmet_HMR_0331 [cytosol] → ATP [cytosol] + CoA [cytosol] + lignocerate [cytosol] | several | - | ACSL3 | -
(No3) | 0.00023148 prot_P33121 [extracellular] + pmet_HMR_0331 [cytosol] → ATP [cytosol] + CoA [cytosol] + lignocerate [cytosol] | several | - | ACSL1 | -
(arm) | (15Z)-tetracosenoyl-CoA + AMP + PPi → pmet_HMR_0337 | cytosol | - | ACSL4 or ACSL3 or ACSL1 | -
(No1) | 0.00023148 prot_O60488 [extracellular] + pmet_HMR_0337 [cytosol] → ATP [cytosol] + CoA [cytosol] + nervonic acid [cytosol] | several | - | ACSL4 | -
(reversible) (arm) | ATP + CoA + nervonic acid → pmet_HMR_0337_REV | cytosol | - | ACSL4 or ACSL3 or ACSL1 | -
(reversible) (No1) | 0.0095785 prot_O60488 [extracellular] + pmet_HMR_0337_REV [cytosol] → (15Z)-tetracosenoyl-CoA [cytosol] + AMP [cytosol] + PPi [cytosol] | several | - | ACSL4 | -
(reversible) (No2) | 0.0095785 prot_O95573 [extracellular] + pmet_HMR_0337_REV [cytosol] → (15Z)-tetracosenoyl-CoA [cytosol] + AMP [cytosol] + PPi [cytosol] | several | - | ACSL3 | -
(reversible) (No3) | 0.0095785 prot_P33121 [extracellular] + pmet_HMR_0337_REV [cytosol] → (15Z)-tetracosenoyl-CoA [cytosol] + AMP [cytosol] + PPi [cytosol] | several | - | ACSL1 | -
(No2) | 0.00023148 prot_O95573 [extracellular] + pmet_HMR_0337 [cytosol] → ATP [cytosol] + CoA [cytosol] + nervonic acid [cytosol] | several | - | ACSL3 | -
(No3) | 0.00023148 prot_P33121 [extracellular] + pmet_HMR_0337 [cytosol] → ATP [cytosol] + CoA [cytosol] + nervonic acid [cytosol] | several | - | ACSL1 | -
(arm) | AMP + hexacosanoyl-CoA + PPi → pmet_HMR_0341 | cytosol | - | ACSL4 or ACSL3 or ACSL1 | -
(No1) | 0.00023148 prot_O60488 [extracellular] + pmet_HMR_0341 [cytosol] → ATP [cytosol] + cerotic acid [cytosol] + CoA [cytosol] | several | - | ACSL4 | -
(reversible) (arm) | ATP + cerotic acid + CoA → pmet_HMR_0341_REV | cytosol | - | ACSL4 or ACSL3 or ACSL1 | -
(reversible) (No1) | 0.0095785 prot_O60488 [extracellular] + pmet_HMR_0341_REV [cytosol] → AMP [cytosol] + hexacosanoyl-CoA [cytosol] + PPi [cytosol] | several | - | ACSL4 | -
(reversible) (No2) | 0.0095785 prot_O95573 [extracellular] + pmet_HMR_0341_REV [cytosol] → AMP [cytosol] + hexacosanoyl-CoA [cytosol] + PPi [cytosol] | several | - | ACSL3 | -
(reversible) (No3) | 0.0095785 prot_P33121 [extracellular] + pmet_HMR_0341_REV [cytosol] → AMP [cytosol] + hexacosanoyl-CoA [cytosol] + PPi [cytosol] | several | - | ACSL1 | -
(No2) | 0.00023148 prot_O95573 [extracellular] + pmet_HMR_0341 [cytosol] → ATP [cytosol] + cerotic acid [cytosol] + CoA [cytosol] | several | - | ACSL3 | -
(No3) | 0.00023148 prot_P33121 [extracellular] + pmet_HMR_0341 [cytosol] → ATP [cytosol] + cerotic acid [cytosol] + CoA [cytosol] | several | - | ACSL1 | -
(arm) | AMP + hexacosenoyl-CoA + PPi → pmet_HMR_0345 | cytosol | - | ACSL4 or ACSL3 or ACSL1 | -
(No1) | 0.00023148 prot_O60488 [extracellular] + pmet_HMR_0345 [cytosol] → ATP [cytosol] + CoA [cytosol] + ximenic acid [cytosol] | several | - | ACSL4 | -
(reversible) (arm) | ATP + CoA + ximenic acid → pmet_HMR_0345_REV | cytosol | - | ACSL4 or ACSL3 or ACSL1 | -
(reversible) (No1) | 0.0095785 prot_O60488 [extracellular] + pmet_HMR_0345_REV [cytosol] → AMP [cytosol] + hexacosenoyl-CoA [cytosol] + PPi [cytosol] | several | - | ACSL4 | -
(reversible) (No2) | 0.0095785 prot_O95573 [extracellular] + pmet_HMR_0345_REV [cytosol] → AMP [cytosol] + hexacosenoyl-CoA [cytosol] + PPi [cytosol] | several | - | ACSL3 | -
(reversible) (No3) | 0.0095785 prot_P33121 [extracellular] + pmet_HMR_0345_REV [cytosol] → AMP [cytosol] + hexacosenoyl-CoA [cytosol] + PPi [cytosol] | several | - | ACSL1 | -
(No2) | 0.00023148 prot_O95573 [extracellular] + pmet_HMR_0345 [cytosol] → ATP [cytosol] + CoA [cytosol] + ximenic acid [cytosol] | several | - | ACSL3 | -
(No3) | 0.00023148 prot_P33121 [extracellular] + pmet_HMR_0345 [cytosol] → ATP [cytosol] + CoA [cytosol] + ximenic acid [cytosol] | several | - | ACSL1 | -
(arm) | AMP + linolenoyl-CoA + PPi → pmet_HMR_0349 | cytosol | - | ACSL4 or ACSL3 or ACSL1 | -
(No1) | 0.00023148 prot_O60488 [extracellular] + pmet_HMR_0349 [cytosol] → ATP [cytosol] + CoA [cytosol] + linolenate [cytosol] | several | - | ACSL4 | -
(reversible) (arm) | ATP + CoA + linolenate → pmet_HMR_0349_REV | cytosol | - | ACSL4 or ACSL3 or ACSL1 | -
(reversible) (No1) | 0.0095785 prot_O60488 [extracellular] + pmet_HMR_0349_REV [cytosol] → AMP [cytosol] + linolenoyl-CoA [cytosol] + PPi [cytosol] | several | - | ACSL4 | -
(reversible) (No2) | 0.0095785 prot_O95573 [extracellular] + pmet_HMR_0349_REV [cytosol] → AMP [cytosol] + linolenoyl-CoA [cytosol] + PPi [cytosol] | several | - | ACSL3 | -
(reversible) (No3) | 0.0095785 prot_P33121 [extracellular] + pmet_HMR_0349_REV [cytosol] → AMP [cytosol] + linolenoyl-CoA [cytosol] + PPi [cytosol] | several | - | ACSL1 | -
(No2) | 0.00023148 prot_O95573 [extracellular] + pmet_HMR_0349 [cytosol] → ATP [cytosol] + CoA [cytosol] + linolenate [cytosol] | several | - | ACSL3 | -
(No3) | 0.00023148 prot_P33121 [extracellular] + pmet_HMR_0349 [cytosol] → ATP [cytosol] + CoA [cytosol] + linolenate [cytosol] | several | - | ACSL1 | -
(arm) | (6Z,9Z,12Z,15Z)-octadecatetraenoyl-CoA + AMP + PPi → pmet_HMR_0353 | cytosol | - | ACSL4 or ACSL3 or ACSL1 | -
(No1) | 0.00023148 prot_O60488 [extracellular] + pmet_HMR_0353 [cytosol] → ATP [cytosol] + CoA [cytosol] + stearidonic acid [cytosol] | several | - | ACSL4 | -
(reversible) (arm) | ATP + CoA + stearidonic acid → pmet_HMR_0353_REV | cytosol | - | ACSL4 or ACSL3 or ACSL1 | -
(reversible) (No1) | 0.0095785 prot_O60488 [extracellular] + pmet_HMR_0353_REV [cytosol] → (6Z,9Z,12Z,15Z)-octadecatetraenoyl-CoA [cytosol] + AMP [cytosol] + PPi [cytosol] | several | - | ACSL4 | -
(reversible) (No2) | 0.0095785 prot_O95573 [extracellular] + pmet_HMR_0353_REV [cytosol] → (6Z,9Z,12Z,15Z)-octadecatetraenoyl-CoA [cytosol] + AMP [cytosol] + PPi [cytosol] | several | - | ACSL3 | -
(reversible) (No3) | 0.0095785 prot_P33121 [extracellular] + pmet_HMR_0353_REV [cytosol] → (6Z,9Z,12Z,15Z)-octadecatetraenoyl-CoA [cytosol] + AMP [cytosol] + PPi [cytosol] | several | - | ACSL1 | -
(No2) | 0.00023148 prot_O95573 [extracellular] + pmet_HMR_0353 [cytosol] → ATP [cytosol] + CoA [cytosol] + stearidonic acid [cytosol] | several | - | ACSL3 | -
(No3) | 0.00023148 prot_P33121 [extracellular] + pmet_HMR_0353 [cytosol] → ATP [cytosol] + CoA [cytosol] + stearidonic acid [cytosol] | several | - | ACSL1 | -
(arm) | (8Z,11Z,14Z,17Z)-eicosatetraenoyl-CoA + AMP + PPi → pmet_HMR_0357 | cytosol | - | ACSL4 or ACSL3 or ACSL1 | -
(No1) | 0.00023148 prot_O60488 [extracellular] + pmet_HMR_0357 [cytosol] → ATP [cytosol] + CoA [cytosol] + omega-3-arachidonic acid [cytosol] | several | - | ACSL4 | -
(reversible) (arm) | ATP + CoA + omega-3-arachidonic acid → pmet_HMR_0357_REV | cytosol | - | ACSL4 or ACSL3 or ACSL1 | -
(reversible) (No1) | 0.0095785 prot_O60488 [extracellular] + pmet_HMR_0357_REV [cytosol] → (8Z,11Z,14Z,17Z)-eicosatetraenoyl-CoA [cytosol] + AMP [cytosol] + PPi [cytosol] | several | - | ACSL4 | -
(reversible) (No2) | 0.0095785 prot_O95573 [extracellular] + pmet_HMR_0357_REV [cytosol] → (8Z,11Z,14Z,17Z)-eicosatetraenoyl-CoA [cytosol] + AMP [cytosol] + PPi [cytosol] | several | - | ACSL3 | -
(reversible) (No3) | 0.0095785 prot_P33121 [extracellular] + pmet_HMR_0357_REV [cytosol] → (8Z,11Z,14Z,17Z)-eicosatetraenoyl-CoA [cytosol] + AMP [cytosol] + PPi [cytosol] | several | - | ACSL1 | -
(No2) | 0.00023148 prot_O95573 [extracellular] + pmet_HMR_0357 [cytosol] → ATP [cytosol] + CoA [cytosol] + omega-3-arachidonic acid [cytosol] | several | - | ACSL3 | -
(No3) | 0.00023148 prot_P33121 [extracellular] + pmet_HMR_0357 [cytosol] → ATP [cytosol] + CoA [cytosol] + omega-3-arachidonic acid [cytosol] | several | - | ACSL1 | -
(arm) | (5Z,8Z,11Z,14Z,17Z)-eicosapentaenoyl-CoA + AMP + PPi → pmet_HMR_0361 | cytosol | - | ACSL4 or ACSL3 or ACSL1 | -
(No1) | 0.00023148 prot_O60488 [extracellular] + pmet_HMR_0361 [cytosol] → ATP [cytosol] + CoA [cytosol] + EPA [cytosol] | several | - | ACSL4 | -
(reversible) (arm) | ATP + CoA + EPA → pmet_HMR_0361_REV | cytosol | - | ACSL4 or ACSL3 or ACSL1 | -
(reversible) (No1) | 0.0095785 prot_O60488 [extracellular] + pmet_HMR_0361_REV [cytosol] → (5Z,8Z,11Z,14Z,17Z)-eicosapentaenoyl-CoA [cytosol] + AMP [cytosol] + PPi [cytosol] | several | - | ACSL4 | -
(reversible) (No2) | 0.0095785 prot_O95573 [extracellular] + pmet_HMR_0361_REV [cytosol] → (5Z,8Z,11Z,14Z,17Z)-eicosapentaenoyl-CoA [cytosol] + AMP [cytosol] + PPi [cytosol] | several | - | ACSL3 | -
(reversible) (No3) | 0.0095785 prot_P33121 [extracellular] + pmet_HMR_0361_REV [cytosol] → (5Z,8Z,11Z,14Z,17Z)-eicosapentaenoyl-CoA [cytosol] + AMP [cytosol] + PPi [cytosol] | several | - | ACSL1 | -
(No2) | 0.00023148 prot_O95573 [extracellular] + pmet_HMR_0361 [cytosol] → ATP [cytosol] + CoA [cytosol] + EPA [cytosol] | several | - | ACSL3 | -
(No3) | 0.00023148 prot_P33121 [extracellular] + pmet_HMR_0361 [cytosol] → ATP [cytosol] + CoA [cytosol] + EPA [cytosol] | several | - | ACSL1 | -
(arm) | (7Z,10Z,13Z,16Z,19Z)-docosapentaenoyl-CoA + AMP + PPi → pmet_HMR_0365 | cytosol | - | ACSL4 or ACSL3 or ACSL1 | -
(No1) | 0.00023148 prot_O60488 [extracellular] + pmet_HMR_0365 [cytosol] → ATP [cytosol] + CoA [cytosol] + DPA [cytosol] | several | - | ACSL4 | -
(reversible) (arm) | ATP + CoA + DPA → pmet_HMR_0365_REV | cytosol | - | ACSL4 or ACSL3 or ACSL1 | -
(reversible) (No1) | 0.0095785 prot_O60488 [extracellular] + pmet_HMR_0365_REV [cytosol] → (7Z,10Z,13Z,16Z,19Z)-docosapentaenoyl-CoA [cytosol] + AMP [cytosol] + PPi [cytosol] | several | - | ACSL4 | -
(reversible) (No2) | 0.0095785 prot_O95573 [extracellular] + pmet_HMR_0365_REV [cytosol] → (7Z,10Z,13Z,16Z,19Z)-docosapentaenoyl-CoA [cytosol] + AMP [cytosol] + PPi [cytosol] | several | - | ACSL3 | -
(reversible) (No3) | 0.0095785 prot_P33121 [extracellular] + pmet_HMR_0365_REV [cytosol] → (7Z,10Z,13Z,16Z,19Z)-docosapentaenoyl-CoA [cytosol] + AMP [cytosol] + PPi [cytosol] | several | - | ACSL1 | -
(No2) | 0.00023148 prot_O95573 [extracellular] + pmet_HMR_0365 [cytosol] → ATP [cytosol] + CoA [cytosol] + DPA [cytosol] | several | - | ACSL3 | -
(No3) | 0.00023148 prot_P33121 [extracellular] + pmet_HMR_0365 [cytosol] → ATP [cytosol] + CoA [cytosol] + DPA [cytosol] | several | - | ACSL1 | -
(arm) | (9Z,12Z,15Z,18Z,21Z)-TPA + ATP + CoA → pmet_HMR_0369 | cytosol | - | ACSL4 or ACSL3 or ACSL1 | -
(No1) | 0.0095785 prot_O60488 [extracellular] + pmet_HMR_0369 [cytosol] → (9Z,12Z,15Z,18Z,21Z)-tetracosapentaenoyl-CoA [cytosol] + AMP [cytosol] + PPi [cytosol] | several | - | ACSL4 | -
(reversible) (arm) | (9Z,12Z,15Z,18Z,21Z)-tetracosapentaenoyl-CoA + AMP + PPi → pmet_HMR_0369_REV | cytosol | - | ACSL4 or ACSL3 or ACSL1 | -
(reversible) (No1) | 0.00023148 prot_O60488 [extracellular] + pmet_HMR_0369_REV [cytosol] → (9Z,12Z,15Z,18Z,21Z)-TPA [cytosol] + ATP [cytosol] + CoA [cytosol] | several | - | ACSL4 | -
(reversible) (No2) | 0.00023148 prot_O95573 [extracellular] + pmet_HMR_0369_REV [cytosol] → (9Z,12Z,15Z,18Z,21Z)-TPA [cytosol] + ATP [cytosol] + CoA [cytosol] | several | - | ACSL3 | -
(reversible) (No3) | 0.00023148 prot_P33121 [extracellular] + pmet_HMR_0369_REV [cytosol] → (9Z,12Z,15Z,18Z,21Z)-TPA [cytosol] + ATP [cytosol] + CoA [cytosol] | several | - | ACSL1 | -
(No2) | 0.0095785 prot_O95573 [extracellular] + pmet_HMR_0369 [cytosol] → (9Z,12Z,15Z,18Z,21Z)-tetracosapentaenoyl-CoA [cytosol] + AMP [cytosol] + PPi [cytosol] | several | - | ACSL3 | -
(No3) | 0.0095785 prot_P33121 [extracellular] + pmet_HMR_0369 [cytosol] → (9Z,12Z,15Z,18Z,21Z)-tetracosapentaenoyl-CoA [cytosol] + AMP [cytosol] + PPi [cytosol] | several | - | ACSL1 | -
(arm) | (6Z,9Z,12Z,15Z,18Z,21Z)-THA + ATP + CoA → pmet_HMR_0373 | cytosol | - | ACSL4 or ACSL3 or ACSL1 | -
(No1) | 0.0095785 prot_O60488 [extracellular] + pmet_HMR_0373 [cytosol] → (6Z,9Z,12Z,15Z,18Z,21Z)-tetracosahexaenoyl-CoA [cytosol] + AMP [cytosol] + PPi [cytosol] | several | - | ACSL4 | -
(reversible) (arm) | (6Z,9Z,12Z,15Z,18Z,21Z)-tetracosahexaenoyl-CoA + AMP + PPi → pmet_HMR_0373_REV | cytosol | - | ACSL4 or ACSL3 or ACSL1 | -
(reversible) (No1) | 0.00023148 prot_O60488 [extracellular] + pmet_HMR_0373_REV [cytosol] → (6Z,9Z,12Z,15Z,18Z,21Z)-THA [cytosol] + ATP [cytosol] + CoA [cytosol] | several | - | ACSL4 | -
(reversible) (No2) | 0.00023148 prot_O95573 [extracellular] + pmet_HMR_0373_REV [cytosol] → (6Z,9Z,12Z,15Z,18Z,21Z)-THA [cytosol] + ATP [cytosol] + CoA [cytosol] | several | - | ACSL3 | -
(reversible) (No3) | 0.00023148 prot_P33121 [extracellular] + pmet_HMR_0373_REV [cytosol] → (6Z,9Z,12Z,15Z,18Z,21Z)-THA [cytosol] + ATP [cytosol] + CoA [cytosol] | several | - | ACSL1 | -
(No2) | 0.0095785 prot_O95573 [extracellular] + pmet_HMR_0373 [cytosol] → (6Z,9Z,12Z,15Z,18Z,21Z)-tetracosahexaenoyl-CoA [cytosol] + AMP [cytosol] + PPi [cytosol] | several | - | ACSL3 | -
(No3) | 0.0095785 prot_P33121 [extracellular] + pmet_HMR_0373 [cytosol] → (6Z,9Z,12Z,15Z,18Z,21Z)-tetracosahexaenoyl-CoA [cytosol] + AMP [cytosol] + PPi [cytosol] | several | - | ACSL1 | -
(arm) | (4Z,7Z,10Z,13Z,16Z,19Z)-docosahexaenoyl-CoA + AMP + PPi → pmet_HMR_0377 | cytosol | - | ACSL4 or ACSL3 or ACSL1 | -
(No1) | 0.00023148 prot_O60488 [extracellular] + pmet_HMR_0377 [cytosol] → ATP [cytosol] + CoA [cytosol] + DHA [cytosol] | several | - | ACSL4 | -
(reversible) (arm) | ATP + CoA + DHA → pmet_HMR_0377_REV | cytosol | - | ACSL4 or ACSL3 or ACSL1 | -
(reversible) (No1) | 0.0095785 prot_O60488 [extracellular] + pmet_HMR_0377_REV [cytosol] → (4Z,7Z,10Z,13Z,16Z,19Z)-docosahexaenoyl-CoA [cytosol] + AMP [cytosol] + PPi [cytosol] | several | - | ACSL4 | -
(reversible) (No2) | 0.0095785 prot_O95573 [extracellular] + pmet_HMR_0377_REV [cytosol] → (4Z,7Z,10Z,13Z,16Z,19Z)-docosahexaenoyl-CoA [cytosol] + AMP [cytosol] + PPi [cytosol] | several | - | ACSL3 | -
(reversible) (No3) | 0.0095785 prot_P33121 [extracellular] + pmet_HMR_0377_REV [cytosol] → (4Z,7Z,10Z,13Z,16Z,19Z)-docosahexaenoyl-CoA [cytosol] + AMP [cytosol] + PPi [cytosol] | several | - | ACSL1 | -
(No2) | 0.00023148 prot_O95573 [extracellular] + pmet_HMR_0377 [cytosol] → ATP [cytosol] + CoA [cytosol] + DHA [cytosol] | several | - | ACSL3 | -
(No3) | 0.00023148 prot_P33121 [extracellular] + pmet_HMR_0377 [cytosol] → ATP [cytosol] + CoA [cytosol] + DHA [cytosol] | several | - | ACSL1 | -
(arm) | (11Z,14Z,17Z)-eicosatrienoic acid + ATP + CoA → pmet_HMR_0381 | cytosol | - | ACSL4 or ACSL3 or ACSL1 | -
(No1) | 0.0095785 prot_O60488 [extracellular] + pmet_HMR_0381 [cytosol] → (11Z,14Z,17Z)-eicosatrienoyl-CoA [cytosol] + AMP [cytosol] + PPi [cytosol] | several | - | ACSL4 | -
(reversible) (arm) | (11Z,14Z,17Z)-eicosatrienoyl-CoA + AMP + PPi → pmet_HMR_0381_REV | cytosol | - | ACSL4 or ACSL3 or ACSL1 | -
(reversible) (No1) | 0.00023148 prot_O60488 [extracellular] + pmet_HMR_0381_REV [cytosol] → (11Z,14Z,17Z)-eicosatrienoic acid [cytosol] + ATP [cytosol] + CoA [cytosol] | several | - | ACSL4 | -
(reversible) (No2) | 0.00023148 prot_O95573 [extracellular] + pmet_HMR_0381_REV [cytosol] → (11Z,14Z,17Z)-eicosatrienoic acid [cytosol] + ATP [cytosol] + CoA [cytosol] | several | - | ACSL3 | -
(reversible) (No3) | 0.00023148 prot_P33121 [extracellular] + pmet_HMR_0381_REV [cytosol] → (11Z,14Z,17Z)-eicosatrienoic acid [cytosol] + ATP [cytosol] + CoA [cytosol] | several | - | ACSL1 | -
(No2) | 0.0095785 prot_O95573 [extracellular] + pmet_HMR_0381 [cytosol] → (11Z,14Z,17Z)-eicosatrienoyl-CoA [cytosol] + AMP [cytosol] + PPi [cytosol] | several | - | ACSL3 | -
(No3) | 0.0095785 prot_P33121 [extracellular] + pmet_HMR_0381 [cytosol] → (11Z,14Z,17Z)-eicosatrienoyl-CoA [cytosol] + AMP [cytosol] + PPi [cytosol] | several | - | ACSL1 | -
(arm) | 13,16,19-docosatrienoic acid + ATP + CoA → pmet_HMR_0385 | cytosol | - | ACSL4 or ACSL3 or ACSL1 | -
(No1) | 0.0095785 prot_O60488 [extracellular] + pmet_HMR_0385 [cytosol] → 13,16,19-docosatrienoyl-CoA [cytosol] + AMP [cytosol] + PPi [cytosol] | several | - | ACSL4 | -
(reversible) (arm) | 13,16,19-docosatrienoyl-CoA + AMP + PPi → pmet_HMR_0385_REV | cytosol | - | ACSL4 or ACSL3 or ACSL1 | -
(reversible) (No1) | 0.00023148 prot_O60488 [extracellular] + pmet_HMR_0385_REV [cytosol] → 13,16,19-docosatrienoic acid [cytosol] + ATP [cytosol] + CoA [cytosol] | several | - | ACSL4 | -
(reversible) (No2) | 0.00023148 prot_O95573 [extracellular] + pmet_HMR_0385_REV [cytosol] → 13,16,19-docosatrienoic acid [cytosol] + ATP [cytosol] + CoA [cytosol] | several | - | ACSL3 | -
(reversible) (No3) | 0.00023148 prot_P33121 [extracellular] + pmet_HMR_0385_REV [cytosol] → 13,16,19-docosatrienoic acid [cytosol] + ATP [cytosol] + CoA [cytosol] | several | - | ACSL1 | -
(No2) | 0.0095785 prot_O95573 [extracellular] + pmet_HMR_0385 [cytosol] → 13,16,19-docosatrienoyl-CoA [cytosol] + AMP [cytosol] + PPi [cytosol] | several | - | ACSL3 | -
(No3) | 0.0095785 prot_P33121 [extracellular] + pmet_HMR_0385 [cytosol] → 13,16,19-docosatrienoyl-CoA [cytosol] + AMP [cytosol] + PPi [cytosol] | several | - | ACSL1 | -
(arm) | 10,13,16,19-docosatetraenoic acid + ATP + CoA → pmet_HMR_0389 | cytosol | - | ACSL4 or ACSL3 or ACSL1 | -
(No1) | 0.0095785 prot_O60488 [extracellular] + pmet_HMR_0389 [cytosol] → 10,13,16,19-docosatetraenoyl-CoA [cytosol] + AMP [cytosol] + PPi [cytosol] | several | - | ACSL4 | -
(reversible) (arm) | 10,13,16,19-docosatetraenoyl-CoA + AMP + PPi → pmet_HMR_0389_REV | cytosol | - | ACSL4 or ACSL3 or ACSL1 | -
(reversible) (No1) | 0.00023148 prot_O60488 [extracellular] + pmet_HMR_0389_REV [cytosol] → 10,13,16,19-docosatetraenoic acid [cytosol] + ATP [cytosol] + CoA [cytosol] | several | - | ACSL4 | -
(reversible) (No2) | 0.00023148 prot_O95573 [extracellular] + pmet_HMR_0389_REV [cytosol] → 10,13,16,19-docosatetraenoic acid [cytosol] + ATP [cytosol] + CoA [cytosol] | several | - | ACSL3 | -
(reversible) (No3) | 0.00023148 prot_P33121 [extracellular] + pmet_HMR_0389_REV [cytosol] → 10,13,16,19-docosatetraenoic acid [cytosol] + ATP [cytosol] + CoA [cytosol] | several | - | ACSL1 | -
(No2) | 0.0095785 prot_O95573 [extracellular] + pmet_HMR_0389 [cytosol] → 10,13,16,19-docosatetraenoyl-CoA [cytosol] + AMP [cytosol] + PPi [cytosol] | several | - | ACSL3 | -
(No3) | 0.0095785 prot_P33121 [extracellular] + pmet_HMR_0389 [cytosol] → 10,13,16,19-docosatetraenoyl-CoA [cytosol] + AMP [cytosol] + PPi [cytosol] | several | - | ACSL1 | -
(arm) | 12,15,18,21-tetracosatetraenoic acid + ATP + CoA → pmet_HMR_0393 | cytosol | - | ACSL4 or ACSL3 or ACSL1 | -
(No1) | 0.0095785 prot_O60488 [extracellular] + pmet_HMR_0393 [cytosol] → 12,15,18,21-tetracosatetraenoyl-CoA [cytosol] + AMP [cytosol] + PPi [cytosol] | several | - | ACSL4 | -
(reversible) (arm) | 12,15,18,21-tetracosatetraenoyl-CoA + AMP + PPi → pmet_HMR_0393_REV | cytosol | - | ACSL4 or ACSL3 or ACSL1 | -
(reversible) (No1) | 0.00023148 prot_O60488 [extracellular] + pmet_HMR_0393_REV [cytosol] → 12,15,18,21-tetracosatetraenoic acid [cytosol] + ATP [cytosol] + CoA [cytosol] | several | - | ACSL4 | -
(reversible) (No2) | 0.00023148 prot_O95573 [extracellular] + pmet_HMR_0393_REV [cytosol] → 12,15,18,21-tetracosatetraenoic acid [cytosol] + ATP [cytosol] + CoA [cytosol] | several | - | ACSL3 | -
(reversible) (No3) | 0.00023148 prot_P33121 [extracellular] + pmet_HMR_0393_REV [cytosol] → 12,15,18,21-tetracosatetraenoic acid [cytosol] + ATP [cytosol] + CoA [cytosol] | several | - | ACSL1 | -
(No2) | 0.0095785 prot_O95573 [extracellular] + pmet_HMR_0393 [cytosol] → 12,15,18,21-tetracosatetraenoyl-CoA [cytosol] + AMP [cytosol] + PPi [cytosol] | several | - | ACSL3 | -
(No3) | 0.0095785 prot_P33121 [extracellular] + pmet_HMR_0393 [cytosol] → 12,15,18,21-tetracosatetraenoyl-CoA [cytosol] + AMP [cytosol] + PPi [cytosol] | several | - | ACSL1 | -
(arm) | AMP + linoleoyl-CoA + PPi → pmet_HMR_0397 | cytosol | - | ACSL4 or ACSL3 or ACSL1 | -
(No1) | 0.00023148 prot_O60488 [extracellular] + pmet_HMR_0397 [cytosol] → ATP [cytosol] + CoA [cytosol] + linoleate [cytosol] | several | - | ACSL4 | -
(reversible) (arm) | ATP + CoA + linoleate → pmet_HMR_0397_REV | cytosol | - | ACSL4 or ACSL3 or ACSL1 | -
(reversible) (No1) | 0.0095785 prot_O60488 [extracellular] + pmet_HMR_0397_REV [cytosol] → AMP [cytosol] + linoleoyl-CoA [cytosol] + PPi [cytosol] | several | - | ACSL4 | -
(reversible) (No2) | 0.0095785 prot_O95573 [extracellular] + pmet_HMR_0397_REV [cytosol] → AMP [cytosol] + linoleoyl-CoA [cytosol] + PPi [cytosol] | several | - | ACSL3 | -
(reversible) (No3) | 0.0095785 prot_P33121 [extracellular] + pmet_HMR_0397_REV [cytosol] → AMP [cytosol] + linoleoyl-CoA [cytosol] + PPi [cytosol] | several | - | ACSL1 | -
(No2) | 0.00023148 prot_O95573 [extracellular] + pmet_HMR_0397 [cytosol] → ATP [cytosol] + CoA [cytosol] + linoleate [cytosol] | several | - | ACSL3 | -
(No3) | 0.00023148 prot_P33121 [extracellular] + pmet_HMR_0397 [cytosol] → ATP [cytosol] + CoA [cytosol] + linoleate [cytosol] | several | - | ACSL1 | -
(arm) | AMP + gamma-linolenoyl-CoA + PPi → pmet_HMR_0401 | cytosol | - | ACSL4 or ACSL3 or ACSL1 | -
(No1) | 0.00023148 prot_O60488 [extracellular] + pmet_HMR_0401 [cytosol] → ATP [cytosol] + CoA [cytosol] + gamma-linolenate [cytosol] | several | - | ACSL4 | -
(reversible) (arm) | ATP + CoA + gamma-linolenate → pmet_HMR_0401_REV | cytosol | - | ACSL4 or ACSL3 or ACSL1 | -
(reversible) (No1) | 0.0095785 prot_O60488 [extracellular] + pmet_HMR_0401_REV [cytosol] → AMP [cytosol] + gamma-linolenoyl-CoA [cytosol] + PPi [cytosol] | several | - | ACSL4 | -
(reversible) (No2) | 0.0095785 prot_O95573 [extracellular] + pmet_HMR_0401_REV [cytosol] → AMP [cytosol] + gamma-linolenoyl-CoA [cytosol] + PPi [cytosol] | several | - | ACSL3 | -
(reversible) (No3) | 0.0095785 prot_P33121 [extracellular] + pmet_HMR_0401_REV [cytosol] → AMP [cytosol] + gamma-linolenoyl-CoA [cytosol] + PPi [cytosol] | several | - | ACSL1 | -
(No2) | 0.00023148 prot_O95573 [extracellular] + pmet_HMR_0401 [cytosol] → ATP [cytosol] + CoA [cytosol] + gamma-linolenate [cytosol] | several | - | ACSL3 | -
(No3) | 0.00023148 prot_P33121 [extracellular] + pmet_HMR_0401 [cytosol] → ATP [cytosol] + CoA [cytosol] + gamma-linolenate [cytosol] | several | - | ACSL1 | -
(arm) | AMP + dihomo-gamma-linolenoyl-CoA + PPi → pmet_HMR_0405 | cytosol | - | ACSL4 or ACSL3 or ACSL1 | -
(No1) | 0.00023148 prot_O60488 [extracellular] + pmet_HMR_0405 [cytosol] → ATP [cytosol] + CoA [cytosol] + dihomo-gamma-linolenate [cytosol] | several | - | ACSL4 | -
(reversible) (arm) | ATP + CoA + dihomo-gamma-linolenate → pmet_HMR_0405_REV | cytosol | - | ACSL4 or ACSL3 or ACSL1 | -
(reversible) (No1) | 0.0095785 prot_O60488 [extracellular] + pmet_HMR_0405_REV [cytosol] → AMP [cytosol] + dihomo-gamma-linolenoyl-CoA [cytosol] + PPi [cytosol] | several | - | ACSL4 | -
(reversible) (No2) | 0.0095785 prot_O95573 [extracellular] + pmet_HMR_0405_REV [cytosol] → AMP [cytosol] + dihomo-gamma-linolenoyl-CoA [cytosol] + PPi [cytosol] | several | - | ACSL3 | -
(reversible) (No3) | 0.0095785 prot_P33121 [extracellular] + pmet_HMR_0405_REV [cytosol] → AMP [cytosol] + dihomo-gamma-linolenoyl-CoA [cytosol] + PPi [cytosol] | several | - | ACSL1 | -
(No2) | 0.00023148 prot_O95573 [extracellular] + pmet_HMR_0405 [cytosol] → ATP [cytosol] + CoA [cytosol] + dihomo-gamma-linolenate [cytosol] | several | - | ACSL3 | -
(No3) | 0.00023148 prot_P33121 [extracellular] + pmet_HMR_0405 [cytosol] → ATP [cytosol] + CoA [cytosol] + dihomo-gamma-linolenate [cytosol] | several | - | ACSL1 | -
(arm) | AMP + arachidonyl-CoA + PPi → pmet_HMR_0409 | cytosol | - | ACSL4 or ACSL3 or ACSL1 | -
(No1) | 0.00023148 prot_O60488 [extracellular] + pmet_HMR_0409 [cytosol] → arachidonate [cytosol] + ATP [cytosol] + CoA [cytosol] | several | - | ACSL4 | -
(reversible) (arm) | arachidonate + ATP + CoA → pmet_HMR_0409_REV | cytosol | - | ACSL4 or ACSL3 or ACSL1 | -
(reversible) (No1) | 0.0095785 prot_O60488 [extracellular] + pmet_HMR_0409_REV [cytosol] → AMP [cytosol] + arachidonyl-CoA [cytosol] + PPi [cytosol] | several | - | ACSL4 | -
(reversible) (No2) | 0.0095785 prot_O95573 [extracellular] + pmet_HMR_0409_REV [cytosol] → AMP [cytosol] + arachidonyl-CoA [cytosol] + PPi [cytosol] | several | - | ACSL3 | -
(reversible) (No3) | 0.0095785 prot_P33121 [extracellular] + pmet_HMR_0409_REV [cytosol] → AMP [cytosol] + arachidonyl-CoA [cytosol] + PPi [cytosol] | several | - | ACSL1 | -
(No2) | 0.00023148 prot_O95573 [extracellular] + pmet_HMR_0409 [cytosol] → arachidonate [cytosol] + ATP [cytosol] + CoA [cytosol] | several | - | ACSL3 | -
(No3) | 0.00023148 prot_P33121 [extracellular] + pmet_HMR_0409 [cytosol] → arachidonate [cytosol] + ATP [cytosol] + CoA [cytosol] | several | - | ACSL1 | -
(arm) | (7Z,10Z,13Z,16Z)-docosatetraenoyl-CoA + AMP + PPi → pmet_HMR_0413 | cytosol | - | ACSL4 or ACSL3 or ACSL1 | -
(No1) | 0.00023148 prot_O60488 [extracellular] + pmet_HMR_0413 [cytosol] → adrenic acid [cytosol] + ATP [cytosol] + CoA [cytosol] | several | - | ACSL4 | -
(reversible) (arm) | adrenic acid + ATP + CoA → pmet_HMR_0413_REV | cytosol | - | ACSL4 or ACSL3 or ACSL1 | -
(reversible) (No1) | 0.0095785 prot_O60488 [extracellular] + pmet_HMR_0413_REV [cytosol] → (7Z,10Z,13Z,16Z)-docosatetraenoyl-CoA [cytosol] + AMP [cytosol] + PPi [cytosol] | several | - | ACSL4 | -
(reversible) (No2) | 0.0095785 prot_O95573 [extracellular] + pmet_HMR_0413_REV [cytosol] → (7Z,10Z,13Z,16Z)-docosatetraenoyl-CoA [cytosol] + AMP [cytosol] + PPi [cytosol] | several | - | ACSL3 | -
(reversible) (No3) | 0.0095785 prot_P33121 [extracellular] + pmet_HMR_0413_REV [cytosol] → (7Z,10Z,13Z,16Z)-docosatetraenoyl-CoA [cytosol] + AMP [cytosol] + PPi [cytosol] | several | - | ACSL1 | -
(No2) | 0.00023148 prot_O95573 [extracellular] + pmet_HMR_0413 [cytosol] → adrenic acid [cytosol] + ATP [cytosol] + CoA [cytosol] | several | - | ACSL3 | -
(No3) | 0.00023148 prot_P33121 [extracellular] + pmet_HMR_0413 [cytosol] → adrenic acid [cytosol] + ATP [cytosol] + CoA [cytosol] | several | - | ACSL1 | -
(arm) | (9Z,12Z,15Z,18Z)-TTA + ATP + CoA → pmet_HMR_0417 | cytosol | - | ACSL4 or ACSL3 or ACSL1 | -
(No1) | 0.0095785 prot_O60488 [extracellular] + pmet_HMR_0417 [cytosol] → (9Z,12Z,15Z,18Z)-tetracosatetraenoyl-CoA [cytosol] + AMP [cytosol] + PPi [cytosol] | several | - | ACSL4 | -
(reversible) (arm) | (9Z,12Z,15Z,18Z)-tetracosatetraenoyl-CoA + AMP + PPi → pmet_HMR_0417_REV | cytosol | - | ACSL4 or ACSL3 or ACSL1 | -
(reversible) (No1) | 0.00023148 prot_O60488 [extracellular] + pmet_HMR_0417_REV [cytosol] → (9Z,12Z,15Z,18Z)-TTA [cytosol] + ATP [cytosol] + CoA [cytosol] | several | - | ACSL4 | -
(reversible) (No2) | 0.00023148 prot_O95573 [extracellular] + pmet_HMR_0417_REV [cytosol] → (9Z,12Z,15Z,18Z)-TTA [cytosol] + ATP [cytosol] + CoA [cytosol] | several | - | ACSL3 | -
(reversible) (No3) | 0.00023148 prot_P33121 [extracellular] + pmet_HMR_0417_REV [cytosol] → (9Z,12Z,15Z,18Z)-TTA [cytosol] + ATP [cytosol] + CoA [cytosol] | several | - | ACSL1 | -
(No2) | 0.0095785 prot_O95573 [extracellular] + pmet_HMR_0417 [cytosol] → (9Z,12Z,15Z,18Z)-tetracosatetraenoyl-CoA [cytosol] + AMP [cytosol] + PPi [cytosol] | several | - | ACSL3 | -
(No3) | 0.0095785 prot_P33121 [extracellular] + pmet_HMR_0417 [cytosol] → (9Z,12Z,15Z,18Z)-tetracosatetraenoyl-CoA [cytosol] + AMP [cytosol] + PPi [cytosol] | several | - | ACSL1 | -
(arm) | (6Z,9Z,12Z,15Z,18Z)-TPA + ATP + CoA → pmet_HMR_0421 | cytosol | - | ACSL4 or ACSL3 or ACSL1 | -
(No1) | 0.0095785 prot_O60488 [extracellular] + pmet_HMR_0421 [cytosol] → (6Z,9Z,12Z,15Z,18Z)-tetracosapentaenoyl-CoA [cytosol] + AMP [cytosol] + PPi [cytosol] | several | - | ACSL4 | -
(reversible) (arm) | (6Z,9Z,12Z,15Z,18Z)-tetracosapentaenoyl-CoA + AMP + PPi → pmet_HMR_0421_REV | cytosol | - | ACSL4 or ACSL3 or ACSL1 | -
(reversible) (No1) | 0.00023148 prot_O60488 [extracellular] + pmet_HMR_0421_REV [cytosol] → (6Z,9Z,12Z,15Z,18Z)-TPA [cytosol] + ATP [cytosol] + CoA [cytosol] | several | - | ACSL4 | -
(reversible) (No2) | 0.00023148 prot_O95573 [extracellular] + pmet_HMR_0421_REV [cytosol] → (6Z,9Z,12Z,15Z,18Z)-TPA [cytosol] + ATP [cytosol] + CoA [cytosol] | several | - | ACSL3 | -
(reversible) (No3) | 0.00023148 prot_P33121 [extracellular] + pmet_HMR_0421_REV [cytosol] → (6Z,9Z,12Z,15Z,18Z)-TPA [cytosol] + ATP [cytosol] + CoA [cytosol] | several | - | ACSL1 | -
(No2) | 0.0095785 prot_O95573 [extracellular] + pmet_HMR_0421 [cytosol] → (6Z,9Z,12Z,15Z,18Z)-tetracosapentaenoyl-CoA [cytosol] + AMP [cytosol] + PPi [cytosol] | several | - | ACSL3 | -
(No3) | 0.0095785 prot_P33121 [extracellular] + pmet_HMR_0421 [cytosol] → (6Z,9Z,12Z,15Z,18Z)-tetracosapentaenoyl-CoA [cytosol] + AMP [cytosol] + PPi [cytosol] | several | - | ACSL1 | -
(arm) | (4Z,7Z,10Z,13Z,16Z)-DPA + ATP + CoA → pmet_HMR_0425 | cytosol | - | ACSL4 or ACSL3 or ACSL1 | -
(No1) | 0.0095785 prot_O60488 [extracellular] + pmet_HMR_0425 [cytosol] → (4Z,7Z,10Z,13Z,16Z)-docosapentaenoyl-CoA [cytosol] + AMP [cytosol] + PPi [cytosol] | several | - | ACSL4 | -
(reversible) (arm) | (4Z,7Z,10Z,13Z,16Z)-docosapentaenoyl-CoA + AMP + PPi → pmet_HMR_0425_REV | cytosol | - | ACSL4 or ACSL3 or ACSL1 | -
(reversible) (No1) | 0.00023148 prot_O60488 [extracellular] + pmet_HMR_0425_REV [cytosol] → (4Z,7Z,10Z,13Z,16Z)-DPA [cytosol] + ATP [cytosol] + CoA [cytosol] | several | - | ACSL4 | -
(reversible) (No2) | 0.00023148 prot_O95573 [extracellular] + pmet_HMR_0425_REV [cytosol] → (4Z,7Z,10Z,13Z,16Z)-DPA [cytosol] + ATP [cytosol] + CoA [cytosol] | several | - | ACSL3 | -
(reversible) (No3) | 0.00023148 prot_P33121 [extracellular] + pmet_HMR_0425_REV [cytosol] → (4Z,7Z,10Z,13Z,16Z)-DPA [cytosol] + ATP [cytosol] + CoA [cytosol] | several | - | ACSL1 | -
(No2) | 0.0095785 prot_O95573 [extracellular] + pmet_HMR_0425 [cytosol] → (4Z,7Z,10Z,13Z,16Z)-docosapentaenoyl-CoA [cytosol] + AMP [cytosol] + PPi [cytosol] | several | - | ACSL3 | -
(No3) | 0.0095785 prot_P33121 [extracellular] + pmet_HMR_0425 [cytosol] → (4Z,7Z,10Z,13Z,16Z)-docosapentaenoyl-CoA [cytosol] + AMP [cytosol] + PPi [cytosol] | several | - | ACSL1 | -
(arm) | (11Z,14Z)-eicosadienoic acid + ATP + CoA → pmet_HMR_0429 | cytosol | - | ACSL4 or ACSL3 or ACSL1 | -
(No1) | 0.0095785 prot_O60488 [extracellular] + pmet_HMR_0429 [cytosol] → (11Z,14Z)-eicosadienoyl-CoA [cytosol] + AMP [cytosol] + PPi [cytosol] | several | - | ACSL4 | -
(reversible) (arm) | (11Z,14Z)-eicosadienoyl-CoA + AMP + PPi → pmet_HMR_0429_REV | cytosol | - | ACSL4 or ACSL3 or ACSL1 | -
(reversible) (No1) | 0.00023148 prot_O60488 [extracellular] + pmet_HMR_0429_REV [cytosol] → (11Z,14Z)-eicosadienoic acid [cytosol] + ATP [cytosol] + CoA [cytosol] | several | - | ACSL4 | -
(reversible) (No2) | 0.00023148 prot_O95573 [extracellular] + pmet_HMR_0429_REV [cytosol] → (11Z,14Z)-eicosadienoic acid [cytosol] + ATP [cytosol] + CoA [cytosol] | several | - | ACSL3 | -
(reversible) (No3) | 0.00023148 prot_P33121 [extracellular] + pmet_HMR_0429_REV [cytosol] → (11Z,14Z)-eicosadienoic acid [cytosol] + ATP [cytosol] + CoA [cytosol] | several | - | ACSL1 | -
(No2) | 0.0095785 prot_O95573 [extracellular] + pmet_HMR_0429 [cytosol] → (11Z,14Z)-eicosadienoyl-CoA [cytosol] + AMP [cytosol] + PPi [cytosol] | several | - | ACSL3 | -
(No3) | 0.0095785 prot_P33121 [extracellular] + pmet_HMR_0429 [cytosol] → (11Z,14Z)-eicosadienoyl-CoA [cytosol] + AMP [cytosol] + PPi [cytosol] | several | - | ACSL1 | -
(arm) | (13Z,16Z)-docosadienoic acid + ATP + CoA → pmet_HMR_0433 | cytosol | - | ACSL4 or ACSL3 or ACSL1 | -
(No1) | 0.0095785 prot_O60488 [extracellular] + pmet_HMR_0433 [cytosol] → (13Z,16Z)-docosadienoyl-CoA [cytosol] + AMP [cytosol] + PPi [cytosol] | several | - | ACSL4 | -
(reversible) (arm) | (13Z,16Z)-docosadienoyl-CoA + AMP + PPi → pmet_HMR_0433_REV | cytosol | - | ACSL4 or ACSL3 or ACSL1 | -
(reversible) (No1) | 0.00023148 prot_O60488 [extracellular] + pmet_HMR_0433_REV [cytosol] → (13Z,16Z)-docosadienoic acid [cytosol] + ATP [cytosol] + CoA [cytosol] | several | - | ACSL4 | -
(reversible) (No2) | 0.00023148 prot_O95573 [extracellular] + pmet_HMR_0433_REV [cytosol] → (13Z,16Z)-docosadienoic acid [cytosol] + ATP [cytosol] + CoA [cytosol] | several | - | ACSL3 | -
(reversible) (No3) | 0.00023148 prot_P33121 [extracellular] + pmet_HMR_0433_REV [cytosol] → (13Z,16Z)-docosadienoic acid [cytosol] + ATP [cytosol] + CoA [cytosol] | several | - | ACSL1 | -
(No2) | 0.0095785 prot_O95573 [extracellular] + pmet_HMR_0433 [cytosol] → (13Z,16Z)-docosadienoyl-CoA [cytosol] + AMP [cytosol] + PPi [cytosol] | several | - | ACSL3 | -
(No3) | 0.0095785 prot_P33121 [extracellular] + pmet_HMR_0433 [cytosol] → (13Z,16Z)-docosadienoyl-CoA [cytosol] + AMP [cytosol] + PPi [cytosol] | several | - | ACSL1 | -
(arm) | 10,13,16-docosatrienoyl-CoA + AMP + PPi → pmet_HMR_0437 | cytosol | - | ACSL4 or ACSL3 or ACSL1 | -
(No1) | 0.00023148 prot_O60488 [extracellular] + pmet_HMR_0437 [cytosol] → 10,13,16-docosatriynoic acid [cytosol] + ATP [cytosol] + CoA [cytosol] | several | - | ACSL4 | -
(reversible) (arm) | 10,13,16-docosatriynoic acid + ATP + CoA → pmet_HMR_0437_REV | cytosol | - | ACSL4 or ACSL3 or ACSL1 | -
(reversible) (No1) | 0.0095785 prot_O60488 [extracellular] + pmet_HMR_0437_REV [cytosol] → 10,13,16-docosatrienoyl-CoA [cytosol] + AMP [cytosol] + PPi [cytosol] | several | - | ACSL4 | -
(reversible) (No2) | 0.0095785 prot_O95573 [extracellular] + pmet_HMR_0437_REV [cytosol] → 10,13,16-docosatrienoyl-CoA [cytosol] + AMP [cytosol] + PPi [cytosol] | several | - | ACSL3 | -
(reversible) (No3) | 0.0095785 prot_P33121 [extracellular] + pmet_HMR_0437_REV [cytosol] → 10,13,16-docosatrienoyl-CoA [cytosol] + AMP [cytosol] + PPi [cytosol] | several | - | ACSL1 | -
(No2) | 0.00023148 prot_O95573 [extracellular] + pmet_HMR_0437 [cytosol] → 10,13,16-docosatriynoic acid [cytosol] + ATP [cytosol] + CoA [cytosol] | several | - | ACSL3 | -
(No3) | 0.00023148 prot_P33121 [extracellular] + pmet_HMR_0437 [cytosol] → 10,13,16-docosatriynoic acid [cytosol] + ATP [cytosol] + CoA [cytosol] | several | - | ACSL1 | -

Subsystem: Fatty acid activation (cytosolic)